Reactions with no subsystem in Homo sapiens (part 30 of 33)
Subsystem of ecHuman-GEM-basic (HanhanXioyoge/ECOMAP), a genome-scale metabolic model of Homo sapiens. It holds 7234 reactions and 1890 genes.

reaction | equation | compartment | EC | gene rule | PMID
(reversible) | 12-oxo-c-LTB3 -> 12-keto-LTB4 + GSH | mitochondria | 2.5.1.18 | MGST1 or GSTO2 or GSTP1 or MGST2 or GSTZ1 or GSTT2B or GSTM1 or GSTM5 or GSTM3 or MGST3 or PTGES or GSTO1 or HPGDS or GSTM4 or GSTA4 or GSTA3 or GSTA5 or GSTK1 or GSTM2 or GSTA1 or GSTA2 | -
MAR01229 | 12-keto-LTB4 + H+ + NADH -> 10,11-dihydro-12-oxo-LTB4 + NAD+ | mitochondria | 1.3.1.- | PTGR1 or HSD17B12 or TECRL | -
MAR01232 | 10,11-dihydro-12-oxo-LTB4 + H+ + NADPH -> 10,11-dihydro-LTB4 + NADP+ | mitochondria | 1.1.1.184 | DHRS4 or CBR1 or CBR3 | -
(reversible) | 10,11-dihydro-LTB4 + ATP + CoA -> 10,11-dihydro-LTB4-CoA + AMP + PPi | mitochondria | 6.2.1.3 | ACSL4 or ACSBG1 or ACSL3 or ACSBG2 or SLC27A2 or ACSL1 or ACSL6 or ACSL5 | -
MAR01264 | 10,11-dihydro-LTB4-CoA + AMP + PPi -> 10,11-dihydro-LTB4 + ATP + CoA | mitochondria | 6.2.1.3 | ACSL4 or ACSBG1 or ACSL3 or ACSBG2 or SLC27A2 or ACSL1 or ACSL6 or ACSL5 | -
MAR01270 | 10,11-dihydro-LTB4-CoA + O2 -> 5(S),12(R)-dihydroxy-eicosa-2,8-trans-6,14-cis-tetraenoyl-CoA + H2O2 | mitochondria | 1.3.3.6 | ACOX3 or ACOX1 | -
MAR01272 | 5(S),12(R)-dihydroxy-eicosa-2,8-trans-6,14-cis-tetraenoyl-CoA + H2O -> 3(S),5(S),12(R)-trihydroxy-eicosa-8-trans-6,14-cis-trienoyl-CoA | mitochondria | 4.2.1.17 | HADHA and EHHADH and ECHS1 | -
MAR01274 | 3(S),5(S),12(R)-trihydroxy-eicosa-8-trans-6,14-cis-trienoyl-CoA + NAD+ -> 3-oxo-5(S),12(R)-dihydroxy-eicosa-8-trans-6,14-cis-trienoyl-CoA + H+ + NADH | mitochondria | 1.1.1.35, 1.1.1.211 | HSD17B10 and HADHA and HADH | -
MAR01276 | 3-oxo-5(S),12(R)-dihydroxy-eicosa-8-trans-6,14-cis-trienoyl-CoA + CoA -> 3(S),10(R)-OH-octadeca-6-trans-4,12-cis-trienoyl-CoA + acetyl-CoA | mitochondria | 2.3.1.16, 1.1.1.211 | HADHA and HADHB and ACAA2 | -
MAR01278 | 3(S),10(R)-OH-octadeca-6-trans-4,12-cis-trienoyl-CoA + H2O -> 3(S),10(R)-OH-octadeca-6-trans-4,12-cis-trienoate + CoA + H+ | mitochondria | 3.1.2.2 | ACOT7 or ACOT2 or BAAT or ACOT4 or ACOT1 or ACOT6 | -
Long-Chain-Fatty-Acid- Coenzyme A Ligase (reversible) | 10,11-dihydro-LTB4-CoA + AMP + PPi -> 10,11-dihydro-12-epi-LTB4 + ATP + CoA | mitochondria | 6.2.1.3 | ACSL4 or ACSL3 or ACSL1 or ACSL6 or ACSL5 | -
MAR01281 | 10,11-dihydro-12-epi-LTB4 + NADP+ -> 10,11-dihydro-12-oxo-LTB4 + H+ + NADPH | mitochondria | 1.1.1.184 | DHRS4 or CBR1 or CBR3 | -
(reversible) | 10,11-dihydro-12-oxo-LTB4 + H+ + NADPH -> 10,11-dihydro-12-epi-LTB4 + NADP+ | mitochondria | 1.1.1.184 | DHRS4 or CBR1 or CBR3 | -
Long-Chain-Fatty-Acid- Coenzyme A Ligase | 10,11-dihydro-12-epi-LTB4 + ATP + CoA -> 10,11-dihydro-LTB4-CoA + AMP + PPi | mitochondria | 6.2.1.3 | ACSL4 or ACSL3 or ACSL1 or ACSL6 or ACSL5 | -
(reversible) | estrone-2,3-quinone + GSH -> 2-hydroxyestrone-1-S-glutathione | mitochondria | 2.5.1.18 | MGST1 or GSTO2 or GSTP1 or MGST2 or GSTZ1 or GSTT2B or GSTM1 or GSTM5 or GSTM3 or MGST3 or GSTO1 or HPGDS or GSTM4 or GSTA4 or GSTA3 or GSTA5 or GSTK1 or GSTM2 or GSTA1 or GSTA2 | -
MAR02069 | 2-hydroxyestrone-1-S-glutathione -> estrone-2,3-quinone + GSH | mitochondria | 2.5.1.18 | MGST1 or GSTO2 or GSTP1 or MGST2 or GSTZ1 or GSTT2B or GSTM1 or GSTM5 or GSTM3 or MGST3 or GSTO1 or HPGDS or GSTM4 or GSTA4 or GSTA3 or GSTA5 or GSTK1 or GSTM2 or GSTA1 or GSTA2 | -
(reversible) | estrone-2,3-quinone + GSH -> 2-hydroxyestrone-4-S-glutathione | mitochondria | 2.5.1.18 | MGST1 or GSTO2 or GSTP1 or MGST2 or GSTZ1 or GSTT2B or GSTM1 or GSTM5 or GSTM3 or MGST3 or GSTO1 or HPGDS or GSTM4 or GSTA4 or GSTA3 or GSTA5 or GSTK1 or GSTM2 or GSTA1 or GSTA2 | -
MAR02073 | 2-hydroxyestrone-4-S-glutathione -> estrone-2,3-quinone + GSH | mitochondria | 2.5.1.18 | MGST1 or GSTO2 or GSTP1 or MGST2 or GSTZ1 or GSTT2B or GSTM1 or GSTM5 or GSTM3 or MGST3 or GSTO1 or HPGDS or GSTM4 or GSTA4 or GSTA3 or GSTA5 or GSTK1 or GSTM2 or GSTA1 or GSTA2 | -
(reversible) | estrone-3,4-quinone + GSH -> 4-hydroxyestrone-2-S-glutathione | mitochondria | 2.5.1.18 | MGST1 or GSTO2 or GSTP1 or MGST2 or GSTZ1 or GSTT2B or GSTM1 or GSTM5 or GSTM3 or MGST3 or GSTO1 or HPGDS or GSTM4 or GSTA4 or GSTA3 or GSTA5 or GSTK1 or GSTM2 or GSTA1 or GSTA2 | -
MAR02084 | 4-hydroxyestrone-2-S-glutathione -> estrone-3,4-quinone + GSH | mitochondria | 2.5.1.18 | MGST1 or GSTO2 or GSTP1 or MGST2 or GSTZ1 or GSTT2B or GSTM1 or GSTM5 or GSTM3 or MGST3 or GSTO1 or HPGDS or GSTM4 or GSTA4 or GSTA3 or GSTA5 or GSTK1 or GSTM2 or GSTA1 or GSTA2 | -
MAR02096 | 17beta-estradiol-3,4-quinone + GSH -> 4-hydroxy-17beta-estradiol-2-S-glutathione | mitochondria | 2.5.1.18 | MGST1 or GSTO2 or GSTP1 or MGST2 or GSTZ1 or GSTT2B or GSTM1 or GSTM5 or GSTM3 or MGST3 or GSTO1 or HPGDS or GSTM4 or GSTA4 or GSTA3 or GSTA5 or GSTK1 or GSTM2 or GSTA1 or GSTA2 | -
(reversible) | 4-hydroxy-17beta-estradiol-2-S-glutathione -> 17beta-estradiol-3,4-quinone + GSH | mitochondria | 2.5.1.18 | MGST1 or GSTO2 or GSTP1 or MGST2 or GSTZ1 or GSTT2B or GSTM1 or GSTM5 or GSTM3 or MGST3 or GSTO1 or HPGDS or GSTM4 or GSTA4 or GSTA3 or GSTA5 or GSTK1 or GSTM2 or GSTA1 or GSTA2 | -
MAR02107 | 17beta-estradiol-2,3-quinone + GSH -> 2-hydroxy-17beta-estradiol-4-S-glutathione | mitochondria | 2.5.1.18 | MGST1 or GSTO2 or GSTP1 or MGST2 or GSTZ1 or GSTT2B or GSTM1 or GSTM5 or GSTM3 or MGST3 or GSTO1 or HPGDS or GSTM4 or GSTA4 or GSTA3 or GSTA5 or GSTK1 or GSTM2 or GSTA1 or GSTA2 | -
(reversible) | 2-hydroxy-17beta-estradiol-4-S-glutathione -> 17beta-estradiol-2,3-quinone + GSH | mitochondria | 2.5.1.18 | MGST1 or GSTO2 or GSTP1 or MGST2 or GSTZ1 or GSTT2B or GSTM1 or GSTM5 or GSTM3 or MGST3 or GSTO1 or HPGDS or GSTM4 or GSTA4 or GSTA3 or GSTA5 or GSTK1 or GSTM2 or GSTA1 or GSTA2 | -
MAR02111 | 17beta-estradiol-2,3-quinone + GSH -> 2-hydroxy-17beta-estradiol-1-S-glutathione | mitochondria | 2.5.1.18 | MGST1 or GSTO2 or GSTP1 or MGST2 or GSTZ1 or GSTT2B or GSTM1 or GSTM5 or GSTM3 or MGST3 or GSTO1 or HPGDS or GSTM4 or GSTA4 or GSTA3 or GSTA5 or GSTK1 or GSTM2 or GSTA1 or GSTA2 | -
(reversible) | 2-hydroxy-17beta-estradiol-1-S-glutathione -> 17beta-estradiol-2,3-quinone + GSH | mitochondria | 2.5.1.18 | MGST1 or GSTO2 or GSTP1 or MGST2 or GSTZ1 or GSTT2B or GSTM1 or GSTM5 or GSTM3 or MGST3 or GSTO1 or HPGDS or GSTM4 or GSTA4 or GSTA3 or GSTA5 or GSTK1 or GSTM2 or GSTA1 or GSTA2 | -
glutathione:hydrogen-peroxide oxidoreductase | 2 GSH + H2O2 -> GSSG + 2 H2O | mitochondria | 1.11.1.9, 1.11.1.15 | GPX7 or PRDX1 or PRDX6 or PRDX5 or GPX8 or PRDX3 or GPX4 or PRDX2 or GPX2 or GPX6 or GPX3 or GPX5 or GPX1 | -
glutathione:NAD+ oxidoreductase | GSSG + H+ + NADH -> 2 GSH + NAD+ | mitochondria | 1.8.1.7 | GSR | -
glutathione:NADP+ oxidoreductase | GSSG + H+ + NADPH -> 2 GSH + NADP+ | mitochondria | 1.8.1.7 | GSR | -
(reversible) | 12-oxo-c-LTB3 + H+ + NADPH -> 10,11-dihydro-12R-hydroxy-LTC4 + NADP+ | mitochondria | 1.1.1.184 | DHRS4 or CBR1 or CBR3 | -
MAR01124 | 10,11-dihydro-12R-hydroxy-LTC4 + NADP+ -> 12-oxo-c-LTB3 + H+ + NADPH | mitochondria | 1.1.1.184 | DHRS4 or CBR1 or CBR3 | -
MAR01102 | leukotriene B4 + NADP+ -> 12-keto-LTB4 + H+ + NADPH | mitochondria | 1.1.1.184 | DHRS4 or CBR1 or CBR3 | -
(6Z,8E,10E,14Z)-(5S,12R)-5,12-dihydroxyicosa-6,8,10,14-tetraenoate,[reduced NADPH---hemoprotein reductase]:oxygen oxidoreductase (20-hydroxylating) | H+ + leukotriene B4 + NADPH + O2 -> 20-OH-LTB4 + H2O + NADP+ | mitochondria | 1.14.13.30 | CYP4F11 or CYP4F22 or CYP4F2 or CYP4F8 or CYP4F3 | -
Carbonyl Reductase (NADPH) | leukotriene B4 + NADP+ -> 5-oxo-12-HETE + H+ + NADPH | mitochondria | 1.1.1.184 | DHRS4 | -
Carbonyl Reductase (NADPH) (reversible) | 5-oxo-12-HETE + H+ + NADPH -> leukotriene B4 + NADP+ | mitochondria | 1.1.1.184 | DHRS4 | -
Carbonyl Reductase (NADPH) | 5(S)-HETE + NADP+ -> 5-oxo-ETE + H+ + NADPH | mitochondria | 1.1.1.184 | DHRS4 | -
Carbonyl Reductase (NADPH) (reversible) | 5-oxo-ETE + H+ + NADPH -> 5(S)-HETE + NADP+ | mitochondria | 1.1.1.184 | DHRS4 | -
Arachidonate 12-Lipoxygenase | 2 5-oxo-ETE + O2 -> 2 5-oxo-12-HETE | mitochondria | 1.13.11.31 | - | -
1-Alkyl-2-acetyl-sn-glycero-3-phosphocholine acetohydrolase | 2-acetyl-1-alkyl-sn-glycero-3-phosphocholine + H2O -> 1-alkyl-2-lysoglycerol-3-phosphocholine + acetate + H+ | extracellular | 3.1.1.47 | PLA2G7 | -
phosphatidylcholine phosphatidohydrolase | H2O + PC-LD pool -> choline + H+ + phosphatidate-LD-PC pool | Golgi apparatus | 3.1.4.4 | PLD1 or PLD2 | -
Indole-3-acetaldehyde:NAD+ oxidoreductase | H2O + indole-3-acetaldehyde + NAD+ -> 2 H+ + indoleacetate + NADH | mitochondria | 1.2.1.4, 1.2.1.5 | ALDH2 or ALDH1B1 or ALDH7A1 | -
MAR08568 | H2O + maltodecaose -> fructose + maltononaose | cytosol | 3.2.1.1 | LYZL1 or AMY1B or AMY1C or AMY1A or AMY2B or AMY2A | -
MAR08570 | 2 H2O + maltononaose -> 2 fructose + maltoheptaose | cytosol | 3.2.1.1 | LYZL1 or AMY1B or AMY1C or AMY1A or AMY2B or AMY2A | -
MAR08572 | H2O + maltoheptaose -> fructose + maltohexaose | cytosol | 3.2.1.1 | LYZL1 or AMY1B or AMY1C or AMY1A or AMY2B or AMY2A | -
MAR08574 | H2O + maltohexaose -> fructose + maltopentaose | cytosol | 3.2.1.1 | LYZL1 or AMY1B or AMY1C or AMY1A or AMY2B or AMY2A | -
MAR08576 | H2O + maltopentaose -> fructose + maltotetraose | cytosol | 3.2.1.1 | LYZL1 or AMY1B or AMY1C or AMY1A or AMY2B or AMY2A | -
MAR08578 | H2O + maltotetraose -> fructose + maltotriose | cytosol | 3.2.1.1 | LYZL1 or AMY1B or AMY1C or AMY1A or AMY2B or AMY2A | -
MAR08580 | H2O + maltotriose -> fructose + maltose | cytosol | 3.2.1.1 | LYZL1 or AMY1B or AMY1C or AMY1A or AMY2B or AMY2A | -
MAR08582 | H2O + maltose -> 2 fructose | cytosol | 3.2.1.1 | LYZL1 or AMY1B or AMY1C or AMY1A or AMY2B or AMY2A | -
maltose glucohydrolase | H2O + maltose -> 2 glucose | cytosol | 3.2.1.20 | GANC or MGAM | -
MAR08591 | H2O + maltotriose -> glucose + maltose | cytosol | 3.2.1.20 | GANC or MGAM | -
MAR08569 | H2O + maltodecaose -> glucose + maltononaose | extracellular | 3.2.1.1 | LYZL1 or AMY1B or AMY1C or AMY1A or AMY2B or AMY2A | -
MAR08571 | 2 H2O + maltononaose -> 2 glucose + maltoheptaose | extracellular | 3.2.1.1 | LYZL1 or AMY1B or AMY1C or AMY1A or AMY2B or AMY2A | -
MAR08573 | H2O + maltoheptaose -> glucose + maltohexaose | extracellular | 3.2.1.1 | LYZL1 or AMY1B or AMY1C or AMY1A or AMY2B or AMY2A | -
MAR08575 | H2O + maltohexaose -> glucose + maltopentaose | extracellular | 3.2.1.1 | LYZL1 or AMY1B or AMY1C or AMY1A or AMY2B or AMY2A | -
MAR08577 | H2O + maltopentaose -> glucose + maltotetraose | extracellular | 3.2.1.1 | LYZL1 or AMY1B or AMY1C or AMY1A or AMY2B or AMY2A | -
MAR08579 | H2O + maltotetraose -> glucose + maltotriose | extracellular | 3.2.1.1 | LYZL1 or AMY1B or AMY1C or AMY1A or AMY2B or AMY2A | -
MAR08581 | H2O + maltotriose -> glucose + maltose | extracellular | 3.2.1.1 | LYZL1 or AMY1B or AMY1C or AMY1A or AMY2B or AMY2A | -
maltose glucohydrolase | H2O + maltose -> 2 glucose | extracellular | 3.2.1.20 | CAPN3 or GAA or GANC or MGAM | -
1,4-alpha-D-Glucan glucohydrolase | 8 H2O + starch structure 1 -> 8 glucose + starch structure 2 | extracellular | 3.2.1.3 | MGAM | -
MAR08584 | H2O + starch structure 2 -> glucose + maltose | extracellular | 3.2.1.10 | SI | -
MAR08592 | H2O + maltotriose -> glucose + maltose | lysosome | 3.2.1.20 | GAA | -
maltose glucohydrolase | H2O + maltose -> 2 glucose | lysosome | 3.2.1.20 | GAA | -
MAR08596 | H+ + limonene + NADPH + O2 -> (-)-trans-carveol + H2O + NADP+ | cytosol | 1.14.13.80 | CYP2C9 or CYP2C19 | -
MAR08598 | H+ + limonene + NADPH + O2 -> H2O + NADP+ + perillyl alcohol | cytosol | - | CYP2C9 or CYP2C19 | -
MAR08601 | (+)-alpha-pinene + H+ + NADPH + O2 -> alpha-pinene-oxide + H2O + NADP+ | cytosol | - | CYP2C9 or CYP2C19 | -
MAR08613 | 2 aquacob(III)alamin + NADH -> 2 cob(II)alamin + H+ + 2 H2O + NAD+ | cytosol | - | - | -
N-Acetyl-L-aspartate amidohydrolase | H2O + N-acetyl-L-aspartate -> acetate + aspartate | cytosol | 3.5.1.15 | ASPA or ACY3 | -
Cytosine aminohydrolase | cytosine + H2O -> NH3 + uracil | cytosol | - | - | -
cocaine benzoylhydrolase | cocaine + H2O -> benzoate + ecgonine-methyl ester + H+ | cytosol | 3.1.1.1, 3.1.1.84, 3.1.1.56 | CES5A or CES3 or CES2 or CES1 | -
cocaine benzoylhydrolase | cocaine + H2O -> benzoate + ecgonine-methyl ester + H+ | endoplasmic reticulum | 3.1.1.84 | CES2 | -
UDP-D-glucuronate carboxy-lyase (UDP-D-xylose-forming) | H+ + UDP-glucuronate -> CO2 + UDP-xylose | Golgi apparatus | 4.1.1.35 | UXS1 | -
D-Arginine:oxygen oxidoreductase (deaminating) | D-arginine + H2O + O2 -> 5-guanidino-2-oxopentanoate + H+ + H2O2 + NH3 | peroxisome | 1.4.3.3 | DAO | -
D-Ornithine:oxygen oxidoreductase (deaminating) | D-ornithine + H2O + O2 -> 5-amino-2-oxopentanoic acid + H+ + H2O2 + NH3 | peroxisome | 1.4.3.3 | DAO | -
beta-carotene:oxygen 15,15'-oxidoreductase (bond-cleaving) | beta-carotene + O2 -> 2 retinal | cytosol | 3.1.6.14 | BCO1 | -
ATP:D-ribulose 5-phosphotransferase | ATP + D-ribulose -> ADP + H+ + ribulose-5-phosphate | cytosol | - | RBKS | -
carbonate hydro-lyase (carbon-dioxide-forming) | CO2 + H2O -> carbonate | mitochondria | 4.2.1.1 | CA5B or CA5A | -
MAR08752 | H2O2 + methanol -> formaldehyde + 2 H2O | lysosome | 1.11.1.7, 1.11.1.8, 1.11.2.2 | MPO or TPO or PRDX6 or EPX or LPO | -
Hypoxanthine:oxygen oxidoreductase | H2O + hypoxanthine + O2 -> H2O2 + xanthine | peroxisome | 1.17.3.2 | XDH | -
xanthine:NAD+ oxidoreductase | H2O + NAD+ + xanthine -> H+ + NADH + urate | peroxisome | 1.17.1.4 | XDH | -
Xanthine:oxygen oxidoreductase | H2O + O2 + xanthine -> H2O2 + urate | peroxisome | 1.17.3.2 | XDH | -
MAR08757 | ethanol + H+ + NADPH + O2 -> acetaldehyde + 2 H2O + NADP+ | cytosol | - | CYP2E1 | -
ATP:D-tagatose 6-phosphotransferase | ATP + D-tagatose -> ADP + D-tagatose-6-phosphate + H+ | cytosol | 2.7.1.3 | KHK | -
MAR08764 | H2O + lactose -> galactose + glucose | lysosome | 3.2.1.108 | LCT | -
hydroxypyruvate carboxy-lyase (glycolaldehyde-forming) | H+ + hydroxypyruvate -> CO2 + glycolaldehyde | mitochondria | - | - | -
glycolaldehyde:NAD+ oxidoreductase | glycolaldehyde + H2O + NAD+ -> glycolate + 2 H+ + NADH | mitochondria | 1.2.1.3 | ALDH3A2 or ALDH2 or ALDH1B1 or ALDH9A1 or ALDH7A1 | -
NADP+:nicotinate ADP-ribosyltransferase | H2O + NADP+ -> ADP-ribose-2-phosphate + H+ + nicotinamide | extracellular | 3.2.2.5 | CD38 or BST1 | -
MAR08790 | ATP + H+ + nicotinamide D-ribonucleotide -> NAD+ + PPi | nucleus | 2.7.7.1 | NMNAT1 | -
ATP:1D-myo-inositol-1,3,4,6-tetrakisphosphate 5-phosphotransferase | 1D-myo-inositol-1,3,4,6-tetrakisphosphate + ATP -> 1D-myo-inositol-1,3,4,5,6-pentakisphosphate + ADP + H+ | nucleus | 2.7.1.151 | IPMK | -
MAR08836 | 1D-myo-inositol-bisdiphosphate-tetrakisphosphate + 2 H2O -> 1D-myo-inositol-1,3,4,5,6-pentakisphosphate + H+ + Pi + PPi | nucleus | 2.7.4.21 | IP6K2 or PPIP5K2 or IP6K3 or PPIP5K1 or IP6K1 | -
FAD Diphosphatase | FAD + H2O -> AMP + FMN + 2 H+ | extracellular | - | ENPP1 | -
Acid Phosphatase (FMN), Extracellular | FMN + H2O -> Pi + riboflavin | extracellular | - | ALPI | -
Lysosomal Acid Phosphorylase (CoA) | CoA + H2O -> dephospho-CoA + Pi | extracellular | - | - | -
Pyrophasphatase (Dephospho Coenzyme A, Extracellular) | dephospho-CoA + H2O -> AMP + 2 H+ + phosphopantetheine | extracellular | - | - | -
Phosphatase, Extracellular | H2O + phosphopantetheine -> pantetheine + Pi | extracellular | - | - | -
(R)-Pantetheine Amidohydrolase | H2O + pantetheine -> cysteamine + pantothenate | extracellular | - | - | -
Cysteamine:Oxygen Oxidoreductase, Extracellular | cysteamine + O2 -> H+ + hypotaurine | extracellular | - | - | -
Hypotaurine Oxidase, Extracellular | 2 hypotaurine + O2 -> 2 taurine | extracellular | - | - | -
Pantothenate Sodium Symporter Ii | ATP [cytosol] + H2O [cytosol] + Na+ [extracellular] + pantothenate [extracellular] -> ADP [cytosol] + H+ [cytosol] + Na+ [cytosol] + pantothenate [cytosol] + Pi [cytosol] | several | - | SLC5A6 | -
MAR08930 | ATP [cytosol] + H2O [cytosol] + 2 Na+ [extracellular] + pantothenate [extracellular] -> ADP [cytosol] + H+ [cytosol] + 2 Na+ [cytosol] + pantothenate [cytosol] + Pi [cytosol] | several | - | SLC5A6 | -
MAR09022 | TAG-extraction -> 0.5 TAG-chylomicron pool + 0.5 TAG-VLDL pool | extracellular | - | - | -
Isomaltose 6-alpha-D-glucanohydrolase | H2O + isomaltose -> 2 glucose | extracellular | 3.2.1.10 | SI | -
MAR09474 | hippurate + SAM -> H+ + O-methylhippurate + SAH | cytosol | 2.1.1.6 | COMT or LRRC51 | -
MAR09556 | H2O + lactose-6-phosphate -> lactose + Pi | extracellular | 3.2.1.23 | LCT and GLB1L and GLB1 and TMPPE | -
retinyl-palmitate palmitohydrolase | H2O + retinyl palmitate -> H+ + palmitate + retinol | extracellular | - | CLPS | -
4-nitrophenyl phosphate phosphohydrolase | 4-nitrophenyl-phosphate + H2O -> Pi + PNP | extracellular | 3.1.3.1, 3.1.3.2, 3.1.3.41 | ALDH3B1 or ACP3 or ACP5 or ACP2 or ACP4 or PXYLP1 or ALPL or ACP6 or ALPP or ALPG or ALPI or ALDH1A3 | -
(5-glutamyl)-peptide:amino-acid 5-glutamyltransferase | gamma-glutamyl-beta-cyanoalanine + H2O -> glutamate + H+ + L-3-cyanoalanine | extracellular | 2.3.2.2 | GGT5 or GGT1 or GGTLC2 or GGT7 or GGT6 or GGTLC3 | -
ATP:L-homoserine O-phosphotransferase | ATP + homoserine -> ADP + H+ + O-phospho-L-homoserine | cytosol | 2.7.1.39 | - | -
O-phospho-L-homoserine phosphate-lyase (adding water | H2O + O-phospho-L-homoserine -> Pi + threonine | cytosol | 4.2.3.1 | THNSL1 | -
Hydrolysis of 1-Gamma-Linolenoyl-Cholesterol, Cholesterol-Ester (18:3, Delta 6, 9, 12) | H2O + 1-Gamma-Linolenoyl-Cholesterol, Cholesterol-Ester (18:3, Delta 6, 9, 12) -> cholesterol + gamma-linolenate + H+ | lysosome | 3.1.1.13 | LIPA or CEL | -
Hydrolysis of 1-Linoleoyl-Cholesterol, Cholesterol-Ester (18:2, Delta 9, 12) | H2O + 1-Linoleoyl-Cholesterol, Cholesterol-Ester (18:2, Delta 9, 12) -> cholesterol + H+ + linoleate | lysosome | 3.1.1.13 | LIPA or CEL | -
Hydrolysis of 1-Vaccenoyl-Cholesterol, Cholesterol-Ester (18:1, Delta 11) | H2O + 1-Vaccenoyl-Cholesterol, Cholesterol-Ester (18:1, Delta 11) -> cholesterol + cis-vaccenic acid + H+ | lysosome | 3.1.1.13 | LIPA or CEL | -
Hydrolysis of 1-Timnodnoyl-Cholesterol, Cholesterol-Ester (20:5, Delta 5, 8, 11, 14, 17) | H2O + 1-Timnodnoyl-Cholesterol, Cholesterol-Ester (20:5, Delta 5,8,11,14,17) -> cholesterol + EPA + H+ | lysosome | 3.1.1.13 | LIPA or CEL | -
Hydrolysis of Cholesteryl Arachidonate, Cholesterol-Ester (20:4, Delta 5, 8, 11, 14) | H2O + Cholesteryl Arachidonate, Cholesterol-Ester (20:4, Delta 5,8,11,14) -> arachidonate + cholesterol + H+ | lysosome | 3.1.1.13 | LIPA or CEL | -
Hydrolysis of Cholesteryl Docosahexanoate, Cholesterol-Ester (22:6, Delta 4, 7, 10, 13, 16, 19) | H2O + Cholesteryl Docosahexanoate, Cholesterol-Ester (22:6, Delta 4,7,10,13,16,19) -> cholesterol + DHA + H+ | lysosome | 3.1.1.13 | LIPA or CEL | -
Hydroxylation of 3- (3-Hydroxyphenyl)Propionate | H+ + NADPH + O2 + 3-(3-Hydroxy-Phenyl)Propionate -> H2O + NADP+ + 3-(3-Hydroxy-Phenyl)Propionate Hydroxy Derivative | cytosol | 3.1.1.4 | - | -
fatty acyl-CoA reduction | 2 H+ + 2 NADPH + acyl-CoA pool -> CoA + 2 NADP+ + Hydroxy Alkyl Chain | peroxisome | - | FAR2 or FAR1 | -
1-Acyl-glycerone-3-phosphate:long-chain-alcohol O-3-phospho-2-oxopropanyltransferase | acylglycerone-phosphate + Hydroxy Alkyl Chain -> alkyl-glycerone-3-phosphate + H+ + fatty acid pool | peroxisome | 2.5.1.26 | AGPS | -
Formation of 7-Ketolithocholate | H+ + NADPH + O2 + Chenodeoxycholate -> 2 H2O + NADP+ + 7-Ketolithocholate | cytosol | - | - | -
Formation of Ursodeoxycholate | H+ + NADPH + 7-Ketolithocholate -> NADP+ + ursodeoxycholate | cytosol | - | - | -
MAR10128 | ATP + CoA + ursodeoxycholate -> AMP + PPi + ursodeoxycholoyl-CoA | cytosol | - | - | -
MAR10129 | H2O + ursodeoxycholoyl-CoA -> CoA + H+ + ursodeoxycholate | cytosol | - | - | -
Formation of Ursodeoxycholyl Coa | ATP + CoA + ursodeoxycholate -> AMP + PPi + Ursodeoxycholyl Coenzyme A | cytosol | - | - | -
Benzoyl Coenzyme A Formation | ATP + benzoate + CoA -> AMP + PPi + Benzoyl Coenzyme A | mitochondria | - | - | -
Formation of 3-Methyl-Glutarate | H+ + NADPH + 3-Methyl-Glutaconate -> NADP+ + 3-Methyl-Glutarate | cytosol | - | - | -
Hydroxyprogesterone Transport, Active | 20alpha-hydroxy-4-pregnen-3-one [extracellular] + ATP [cytosol] + H2O [cytosol] + Na+ [extracellular] -> 20alpha-hydroxy-4-pregnen-3-one [cytosol] + ADP [cytosol] + H+ [cytosol] + Na+ [cytosol] + Pi [cytosol] | several | - | - | -
S-Adenosyl-L-Methionine:Histamine N-Tele-Methyltransferase, Extracellular | histamine + SAM -> H+ + N-methylhistamine + SAH | extracellular | - | HNMT | -
Beta-Galactosidase, Lysosomal | H2O + Ganglioside Gm1 -> galactose + GM2 | lysosome | - | CTSA or GALNS or GLB1 or GM2A or PSAP or NEU1 | -
Beta-Galactosidase, Lysosomal | GA1 + H2O -> GA2 + galactose | lysosome | - | CTSA or GALNS or GLB1 or GM2A or PSAP or NEU1 | -
Hexosaminidase A;Lysosomal Or Hexosaminidase B;Lysosomal | GA2 + H2O -> N-acetylgalactosamine + Galactosyl Glucosyl Ceramide | lysosome | - | (HEXB and GM2A and HEXA) or (HEXB and GM2A) | -
Beta-Galactosidase, Lysosomal | GD1b + H2O -> galactose + GD2 | lysosome | - | GLB1 | -
Hexosaminidase A, Lysosomal | GD2 + H2O -> GD3 + N-acetylgalactosamine | lysosome | - | HEXB and HEXA | -
Sialidase, Plasma Membrane (Neu3) | GD1c + H2O -> GM1b + N-acetylneuraminate | extracellular | - | - | -
Sialidase, Plasma Membrane (Neu3) | GM1b + H2O -> GA1 + N-acetylneuraminate | extracellular | - | NEU3 | -
Sialidase, Plasma Membrane (Neu3) | GD1a + H2O -> N-acetylneuraminate + Ganglioside Gm1 | extracellular | - | NEU3 | -
Sialidase, Plasma Membrane (Neu3) | GQ1b + H2O -> GT1b + N-acetylneuraminate | extracellular | - | NEU3 | -
Sialidase, Plasma Membrane (Neu3) | GT1b + H2O -> GD1b + N-acetylneuraminate | extracellular | - | NEU3 | -
Sialidase, Plasma Membrane (Neu3) | GD1b + H2O -> N-acetylneuraminate + Ganglioside Gm1 | extracellular | - | NEU3 | -
Sialidase, Plasma Membrane (Neu3) | GD2 + H2O -> GM2 + N-acetylneuraminate | extracellular | - | NEU3 | -
Catalase | 2 H2O2 -> 2 H2O + O2 | endoplasmic reticulum | - | - | -
3-dehydro-chenodehydroxycholic acid formation | H+ + NADPH + O2 + Chenodeoxycholate -> 2 H2O + NADP+ + 3-Dehydrochenodeoxychollyc acid; 7oxo-3alpha-hydroxy-5beta-cholan-24-oic acid | cytosol | 1.14.13.97 | CYP3A4 | -
Chenodeoxycholic acid 6alpha-hydroxylase | H+ + NADPH + O2 + Chenodeoxycholate -> H2O + NADP+ + Hyocholic acid; gamma-Muricholate | cytosol | 1.14.13.97 | CYP3A4 | -
oxidation of tacrolimus in hepatocytes | H+ + NADPH + O2 + Tacrolimus -> 12-HT or M-VI, 12-hydroxy tacrolimus + H2O + NADP+ | endoplasmic reticulum | 1.14.13.-, 1.14.14.1 | CYP3A5 or CYP3A4 | -
demthylation of tacrolimus to 13-O-desmethyl tacrolimus in hepatocytes | H+ + SAH + Tacrolimus -> 13-O-desmethyl tacrolimus, 13-DMT or M-I + SAM | endoplasmic reticulum | - | - | -
demethylation of 13-O-desmethyl-tacrolimus to 13,31-O-Didesmethyl-tacrolimus in hepatocytes | 13-O-desmethyl tacrolimus, 13-DMT or M-I + H+ + SAH -> 13,31-O-Didesmethyl-tacrolimus + SAM | endoplasmic reticulum | - | - | -
demthylation of 13-O-desmethyl tacrolimus to 13,15-O-didesmethyl tacrolimus in hepatocytes | 13-O-desmethyl tacrolimus, 13-DMT or M-I + H+ + SAH -> 13,15-O-didesmethyl tacrolimus + SAM | endoplasmic reticulum | - | - | -
demethylation of tacrolimus to 15-O-desmethyl tacrolimus in hepatocytes | H+ + SAH + Tacrolimus -> 15-DMT or M-III, 15-O-desmethyl tacrolimus + SAM | endoplasmic reticulum | - | - | -
demthylation of 15-O-desmethyl tacrolimus to 13,15-O-didesmethyl tacrolimus in hepatocytes | 15-DMT or M-III, 15-O-desmethyl tacrolimus + H+ + SAH -> 13,15-O-didesmethyl tacrolimus + SAM | endoplasmic reticulum | - | - | -
demethylation of 15-O-desmethyl tacrolimus to 15, 31-O-Didesmethyl-tacrolimus in hepatocytes | 15-DMT or M-III, 15-O-desmethyl tacrolimus + H+ + SAH -> 15,31-O-Didesmethyl-tacrolimus + SAM | endoplasmic reticulum | - | - | -
oxidation of midazolam to 1-OH-midazolam in hepatocytes | H+ + NADPH + O2 + Midazolam -> 1'-OH-midazolam + H2O + NADP+ | endoplasmic reticulum | 1.14.13.-, 1.14.14.1 | CYP3A5 or CYP3A4 | -
oxidation of 1-OH-midazolam to 1,4-Dihydroxy-midazolam in hepatocytes | 1'-OH-midazolam + H+ + NADPH + O2 -> 1,4-Dihydroxy-midazolam + H2O + NADP+ | endoplasmic reticulum | 1.14.13.-, 1.14.14.1 | CYP3A5 or CYP3A4 | -
glucuronidation of 1-OH-midazolam in enterocytes | 1'-OH-midazolam + UDP-glucuronate -> 1'-OH-midazolam-glucuronide + H+ + UDP | endoplasmic reticulum | - | UGT2B4 or UGT2B7 or UGT1A4 | -
demethylation of tacrolimus to 31-O-desmethyl tacrolimus in hepatocytes | H+ + SAH + Tacrolimus -> SAM + 31-DMT or M-II, 31-O-desmethyl tacrolimus | endoplasmic reticulum | - | - | -
demethylation of 31-O-desmethyl-tacrolimus to 13,31-O-Didesmethyl-tacrolimus in hepatocytes | H+ + SAH + 31-DMT or M-II, 31-O-desmethyl tacrolimus -> 13,31-O-Didesmethyl-tacrolimus + SAM | endoplasmic reticulum | - | - | -
demethylation of 31-O-desmethyl tacrolimus to 15, 31-O-Didesmethyl-tacrolimus in hepatocytes | H+ + SAH + 31-DMT or M-II, 31-O-desmethyl tacrolimus -> 15,31-O-Didesmethyl-tacrolimus + SAM | endoplasmic reticulum | - | - | -
conversion of pravastatin to 3-alpha-5-beta-dihydroxy pravastatin in entercoytes | H+ + 2 NADPH + 2 O2 + pravastatin -> 2 H2O + 2 NADP+ + 3'-alpha,5'beta-dihydroxy-pravastatin / 3'-alpha5'beta6'beta-trihydroxy pravastatin | endoplasmic reticulum | 1.14.13.- | CYP3A4 | -
conversion of 3-hydroxy-lovastatin lactone to acid form | H2O + 3''-hydroxy-lovastatin lactone form -> H+ + 3''-hydroxy-lovastatin acid form | cytosol | 3.1.1.2 | PON3 | -
beta oxidation of 3-S-hydroxy-pravastatin-CoA to tatranor-CoA derivative in hepatocytes, mitochondria | 2 CoA + 2 FAD + 2 H2O + 2 NAD+ + 3'-S-hydroxy-pravastatin-CoA -> 2 acetyl-CoA + 2 FADH2 + 2 H+ + 2 NADH + O2 + 3'-S-hydroxy-pravastatin-tetranor-CoA | mitochondria | 1.3.99.-, 4.2.1.17, 1.1.1.211, 2.3.1.16 | ACADVL or HADHA or HADHB | -
beta oxidation of 3-S-hydroxy-pravastatin-CoA to tetranor-CoA in hepatocytes, peroxisomes | 2 CoA + 2 H2O + 2 NAD+ + O2 + 3'-S-hydroxy-pravastatin-CoA -> 2 acetyl-CoA + 2 H+ + 2 H2O2 + 2 NADH + 3'-S-hydroxy-pravastatin-tetranor-CoA | peroxisome | 1.3.3.6, 4.2.1.17, 1.1.1.35, 2.3.1.16 | ACAA1 or EHHADH or HSD17B4 or ACOX1 | -
oxidation of pravastatin to 3-hydroxy pravastatin in hepatocytes | H+ + NADPH + O2 + pravastatin -> H2O + NADP+ + 3'-S-hydroxy-pravastatin | endoplasmic reticulum | 1.14.13.-, 1.14.13.30 | CYP3A4 or CYP4F2 or CYP4F3 | -
conversion of 3-hydroxy simvastatin lactone to acid form | H2O + 3'-hydroxy-simvastatin-lactone form -> H+ + 3'-hydroxy-simvastatin-acid form | cytosol | 3.1.1.2 | PON3 | -
isomerization of pravastatin to 3-alpha-iso-pravastatin in hepatocytes | pravastatin -> 3-alpha-iso-pravastatin | cytosol | - | - | -
formation of 3-methoxy-acetaminophen in hepatocytes | SAM + 3-hydroxy-acetaminophen -> H+ + SAH + 3-methoxy-acetaminophen | cytosol | - | - | -
oxidation of acetaminophen to 3-OH-acetaminophen in hepatocytes | H+ + NADPH + O2 + acetaminophen/paracetamol -> H2O + NADP+ + 3-hydroxy-acetaminophen | endoplasmic reticulum | 1.14.13.- | CYP2E1 or CYP2A6 | -
oxidation of gliclazide to 4-beta-OH-gliclazide in hepatocytes | H+ + NADPH + O2 + Gliclazide -> H2O + NADP+ + 4-beta-OH-gliclazide | endoplasmic reticulum | - | - | -
oxidation of midazolam to 4-OH-midazolam in hepatocytes | H+ + NADPH + O2 + Midazolam -> H2O + NADP+ + 4-OH-midazolam | endoplasmic reticulum | 1.14.13.-, 1.14.14.1 | CYP3A5 or CYP3A4 | -
oxidation of 4-OH-midazolam to 1,4-Dihydroxy-midazolam in hepatocytes | H+ + NADPH + O2 + 4-OH-midazolam -> 1,4-Dihydroxy-midazolam + H2O + NADP+ | endoplasmic reticulum | 1.14.13.-, 1.14.14.1 | CYP3A5 or CYP3A4 | -
glucuronidation of 4-OH-midazolam in enterocytes | UDP-glucuronate + 4-OH-midazolam -> H+ + UDP + 4-OH-midazolam-glucuronide | endoplasmic reticulum | - | UGT2B4 or UGT2B7 or UGT1A4 | -
oxidation of 3-alpha-iso-pravastatin to 5,6-epoxy-3-alpha-iso-pravastatin in hepatocytes | H+ + NADPH + O2 + 3-alpha-iso-pravastatin -> H2O + NADP+ + 5,6-epoxy-3-alpha-iso-pravastatin | endoplasmic reticulum | 1.14.13.- | CYP3A4 | -
oxidation of gliclazide to 6-alpha-OH-gliclazide in hepatocytes | H+ + NADPH + O2 + Gliclazide -> H2O + NADP+ + 6-alpha-OH-gliclazide | endoplasmic reticulum | - | - | -
oxidation of gliclazide to 6-beta-OH-gliclazide in hepatocytes | H+ + NADPH + O2 + Gliclazide -> H2O + NADP+ + 6-beta-OH-gliclazide | endoplasmic reticulum | 1.14.13.-, 1.14.14.1 | CYP2D6 or CYP2C9 or CYP2C8 or CYP2C19 | -
glucuronidation of 6-beta-OH-gliclazide-glucuronide in hepatocytes | UDP-glucuronate + 6-beta-OH-gliclazide -> H+ + UDP + 6-beta-OH-gliclazide-glucuronide | endoplasmic reticulum | - | - | -
conversion of 6-beta-carboxy simvastatin lactone to acid form | H2O + 6'-beta-carboxy-simvastatin-lactone form -> H+ + 6'-beta-carboxy-simvastatin-acid form | cytosol | 3.1.1.2 | PON3 | -
isomerization of pravastatin to 6-epi-pravastatin in hepatocytes | pravastatin -> 6-epipravastatin | cytosol | - | - | -
conversion of lactone form of 6-beta-hydroxy-lovastatin to acid form | H2O + 6'-beta-hydroxy-lovastatin lactone form -> H+ + 6'-beta-hydroxy-lovastatin-acid form | cytosol | 3.1.1.2 | PON3 | -
acid catalyzed rearrangement of 6-beta-hydroxy-lovastatin-acid form | 6'-beta-hydroxy-lovastatin-acid form -> 3'-hydroxy-iso-delta-4',5'-hydroxy acid form of lovastatin | cytosol | - | - | -
conversion of 6-beta-hydroxy-methyl simvastatin lactone to acid form | H2O + 6'-beta-hydroxy-methyl-simvastatin-lactone form -> H+ + 6'-beta-hydroxy-methyl-simvastatin-acid form | cytosol | 3.1.1.2 | PON3 | -
conversion of 6-beta-hydroxy simvastatin lactone to acid form | H2O + 6'-beta-hydroxy simvastatin lactone -> H+ + 6'-beta-hydroxy simvastatin acid | cytosol | 3.1.1.2 | PON3 | -
conversion of lactone form of 6-exomethylene-lovastatin to acid form | H2O + 6'-exomethylene-lovastatin lactone form -> H+ + 6'-exomethylene-lovastatin-acid form | cytosol | 3.1.1.2 | PON3 | -
oxidation of gliclazide to 7-alpha-OH-gliclazide in hepatocytes | H+ + NADPH + O2 + Gliclazide -> H2O + NADP+ + 7-alpha-OH-gliclazide | endoplasmic reticulum | - | - | -
oxidation of gliclazide to 7-beta-OH-gliclazide in hepatocytes | H+ + NADPH + O2 + Gliclazide -> H2O + NADP+ + 7-beta-OH-gliclazide | endoplasmic reticulum | 1.14.13.-, 1.14.14.1 | CYP2C9 or CYP2C8 or CYP2C19 | -
glucuronidation of 7-beta-OH-gliclazide-glucuronide in hepatocytes | UDP-glucuronate + 7-beta-OH-gliclazide -> H+ + UDP + 7-beta-OH-gliclazide-glucuronide | endoplasmic reticulum | - | - | -
oxidation of 3-alpha-iso-pravastatin to 7-hydroxy-3-alpha-iso-pravastatin in hepatocytes | H+ + NADPH + O2 + 3-alpha-iso-pravastatin -> H2O + NADP+ + 7-hydroxy-3-alpha-iso-pravastatin | endoplasmic reticulum | 1.14.13.- | CYP3A4 | -
oxidation of allopurinol to oxypurinol in hepatocytes | H2O + O2 + allopurinol -> H2O2 + oxypurinol | cytosol | 1.17.3.2, 1.2.3.1 | AOX1 or XDH | -
demethylation of AM1A to AM1A4N in hepatocytes | H+ + SAH + AM1A (cyclosporine) -> SAM + AM1A4N (cyclosporine) | cytosol | - | - | -
formation of AM1A-cyclosporine in hepatocytes | NADPH + O2 + AM1AL (cyclosporine) -> H2O + NADP+ + AM1A (cyclosporine) | endoplasmic reticulum | - | - | -
formation of AM1AL-cyclosporine in hepatocytes | NADP+ + AM1 (cyclosporine) -> H+ + NADPH + AM1AL (cyclosporine) | cytosol | - | - | -
demethylation of AM1c9 to AM1c4N9 in hepatocytes (alternative mechanism) | H+ + SAH + AM1c9 (cyclosporine) -> SAM + AM1c4N9 (cyclosporine) | cytosol | - | - | -
oxidation of cyclosporine to AM1c in hepatocytes | H+ + NADPH + O2 + cyclosporine -> H2O + NADP+ + AM1c (cyclosporine) | endoplasmic reticulum | - | - | -
oxidation of AM1c to AM1Ac in hepatocytes (alternative mechanism) | O2 + AM1c (cyclosporine) -> H+ + H2O + AM1Ac (cyclosporine) | endoplasmic reticulum | - | - | -
oxidation of AM1c to AM1c9 in hepatocytes (alternative mechanism) | H+ + NADPH + O2 + AM1c (cyclosporine) -> H2O + NADP+ + AM1c9 (cyclosporine) | endoplasmic reticulum | - | - | -
glucuronidation of AM1c in hepatocytes | UDP-glucuronate + AM1c (cyclosporine) -> H+ + UDP + AM1c-glucuronide (cyclosporine) | endoplasmic reticulum | - | - | -
oxidation of cyclosporine to AM1 in hepatocytes | H+ + NADPH + O2 + cyclosporine -> H2O + NADP+ + AM1 (cyclosporine) | endoplasmic reticulum | 1.14.13.-, 1.14.14.1 | CYP3A5 or CYP3A4 | -
alternative pathway for formation of AM19 from AM1 in hepatocytes | H+ + NADPH + O2 + AM1 (cyclosporine) -> H2O + NADP+ + AM19 (cyclosporine) | endoplasmic reticulum | 1.14.13.-, 1.14.14.1 | CYP3A5 or CYP3A4 | -
demethylation of AM9 to AM4N9 in hepatocytes | H+ + SAH + AM9 (cyclosporine) -> SAM + AM4N9 (cyclosporine) | cytosol | - | - | -
oxidation of AM4N to AM4N9 in hepatocytes | H+ + NADPH + O2 + AM4N (cyclosporine) -> H2O + NADP+ + AM4N9 (cyclosporine) | endoplasmic reticulum | - | - | -
demethylation of cyclosporine to AM4N in hepatocytes | H+ + SAH + cyclosporine -> SAM + AM4N (cyclosporine) | cytosol | - | - | -
oxidation of cyclosporine to AM9 in hepatocytes | H+ + NADPH + O2 + cyclosporine -> H2O + NADP+ + AM9 (cyclosporine) | endoplasmic reticulum | 1.14.13.-, 1.14.14.1 | CYP3A5 or CYP3A4 | -
oxidation of AM9 to AM19 (cyclosporine) in hepatocytes | H+ + NADPH + O2 + AM9 (cyclosporine) -> H2O + NADP+ + AM19 (cyclosporine) | endoplasmic reticulum | - | - | -
de-lactonization of cerivastatin-M22 to cerivastatin-M1 in hepatocytes | H+ + H2O + SAH + cerivastatin-M22 -> SAM + cerivastatin-M1 | cytosol | - | - | -
demethylation of cerivastatin to M1 in hepatocytes | 2 H+ + NADPH + O2 + SAH + cerivastatin -> H2O2 + NADP+ + SAM + cerivastatin-M1 | endoplasmic reticulum | 1.14.14.1, 1.14.13.- | CYP2C8 or CYP3A4 | -
hydroxylation of cerivastatin-M1 to M24 in hepatocytes | H+ + NADPH + O2 + cerivastatin-M1 -> H2O + NADP+ + cerivastatin-M24 | endoplasmic reticulum | 1.14.14.1, 1.14.13.- | CYP2C8 or CYP3A4 | -
glucuronidation of cerivastatin-M1 | UDP-glucuronate + cerivastatin-M1 -> H+ + UDP + cerivastatin-M1-glucuronide | endoplasmic reticulum | 2.4.1.17 | UGT1A1 or UGT1A3 | -
beta-glucuronidase of cerivastatin-M1-glucuronide to M1 form | H2O + cerivastatin-M1-glucuronide -> glucuronate + cerivastatin-M1 | endoplasmic reticulum | 3.2.1.31 | GUSB | -
L-gulonate:NADP+ 6-oxidoreductase | glucuronate + H+ + NADPH -> L-gulonate + NADP+ | endoplasmic reticulum | - | AKR1A1 | -
L-gulonate:NADP+ 6-oxidoreductase (reversible) | L-gulonate + NADP+ -> glucuronate + H+ + NADPH | endoplasmic reticulum | - | AKR1A1 | -
(reversible) | glucuronate + H+ -> D-glucurono-6,3-lactone + H2O | endoplasmic reticulum | - | - | -
MAR08345 | D-glucurono-6,3-lactone + H2O -> glucuronate + H+ | endoplasmic reticulum | - | - | -
L-Gulono-1,4-lactone lactonohydrolase (reversible) | H+ + L-gulonate -> H2O + L-gulono-1,4-lactone | endoplasmic reticulum | - | RGN | -
L-Gulono-1,4-lactone lactonohydrolase | H2O + L-gulono-1,4-lactone -> H+ + L-gulonate | endoplasmic reticulum | - | RGN | -
spontaneous conversion of glucuronide to cerivastatin-M22 in hepatocytes | SAM + cerivastatin-M1-glucuronide -> glucuronate + H+ + SAH + cerivastatin-M22 | endoplasmic reticulum | - | - | -
hydroxylation of cerivastatin to M23 in hepatocytes | H+ + NADPH + O2 + cerivastatin -> H2O + NADP+ + cerivastatin-M23 | endoplasmic reticulum | 1.14.14.1 | CYP2C8 | -
demethylation of cerivastatin-M23 to M24 in hepatocytes | 2 H+ + NADPH + O2 + SAH + cerivastatin-M23 -> H2O2 + NADP+ + SAM + cerivastatin-M24 | endoplasmic reticulum | 1.14.14.1, 1.14.13.- | CYP2C8 or CYP3A4 | -
glucuronidation of cerivastatin-M23 | UDP-glucuronate + cerivastatin-M23 -> H+ + UDP + cerivastatin-M23-glucuronide | endoplasmic reticulum | 2.4.1.17 | UGT1A1 or UGT1A3 | -
beta-glucuronidase of cerivastatin-M23-glucuronide to M23 form | H2O + cerivastatin-M23-glucuronide -> glucuronate + cerivastatin-M23 | endoplasmic reticulum | 3.2.1.31 | GUSB | -
spontaneous conversion of glucuronide to cerivastatin-M31 in hepatocytes | SAM + cerivastatin-M23-glucuronide -> glucuronate + H+ + SAH + cerivastatin-M31 | endoplasmic reticulum | - | - | -
de-lactonization of cerivastatin-M31 to cerivastatin-M23 in hepatocytes | H+ + H2O + SAH + cerivastatin-M31 -> SAM + cerivastatin-M23 | cytosol | - | - | -
formation of deoxy-fluvastatin-dinor | CoA + H2O + NAD+ + fluvastatin -> acetyl-CoA + H+ + H2O2 + NADH + deoxy-fluvastatin-dinor | peroxisome | 1.3.3.6, 4.2.1.17, 1.1.1.35, 2.3.1.16 | ACAA1 or EHHADH or HSD17B4 or ACOX1 | -
dehydrogenation of gliclazide to dehydro-gliclazide in hepatocytes | NADP+ + Gliclazide -> H+ + NADPH + dehydro-gliclazide | cytosol | - | - | -
oxidation of pravastatin to desacyl pravastatin in hepatocytes | 6 H+ + NADPH + 5 SAH + pravastatin -> 2 H2O + NADP+ + 5 SAM + desacyl dehydro-pravastatin | endoplasmic reticulum | 1.14.13.- | CYP3A4 | -
formation of epoxy derivative of tacrolimus in hepatocytes | 3 H+ + O2 + 3 SAH + Tacrolimus -> 3 SAM + 31-O-Desmethyl,19-Hydroxy,37, 39-Epoxy-tacrolimus | endoplasmic reticulum | - | - | -
thioesterification of ibuprofen_R in hepatocytes | ATP + CoA + ibuprofen-R -> AMP + PPi + ibuprofen-CoA-R form | cytosol | 6.2.1.3 | ACSL1 | -
chiral conversion of R to S form of iburpofen in hepatocytes | ibuprofen-CoA-R form -> ibuprofen-CoA-S form | cytosol | 5.1.99.4 | AMACR | -
chiral conversion of R to S form of iburpofen in hepatocytes (reversible) | ibuprofen-CoA-S form -> ibuprofen-CoA-R form | cytosol | 5.1.99.4 | AMACR | -
hydrolysis of ibuprofen-CoA in hepatocytes | H2O + ibuprofen-CoA-S form -> CoA + H+ + ibuprofen-S | cytosol | 3.1.2.2, 3.1.2.27, 3.1.2.- | ACOT8 or ACOT2 or ACOT11 or ACOT4 | -